Valine, leucine, and isoleucine metabolism in Streptococcus agalactiae GB00893
Subsystem of AGORA2 Streptococcus agalactiae GB00893, a genome-scale metabolic model of Streptococcus agalactiae GB00893, version 2.01. It holds 12 reactions and 6 genes.

1. acetolactate synthase, EC 2.2.1.6
   proton + 2 Pyruvate → (S)-2-Acetolactate + Carbon dioxide  (cytosol)
   Genes: alsS [WP_000140344.1]

2. pyruvatethiamin diphosphate acetaldehydetransferase, EC 2.2.1.6
   proton + Pyruvate + Thiamine diphosphate → Carbon dioxide + Hydroxy ethyl Thiamin diphosphate  (cytosol)
   Genes: SAG0348_RS117370 or alsS [WP_000140344.1]

3. 3 hydroxyisobutyrate dehydrogenase, EC 1.1.1.31
   3-hydroxy-2-methylpropanoate + Nicotinamide adenine dinucleotide → 2-methyl-3-oxopropanoate + proton + Nicotinamide adenine dinucleotide - reduced  (cytosol)
   Genes: SAG0348_RS113590

4. Isoleucine Transaminase, EC 2.6.1.42
   2-Oxoglutarate + L-isoleucine ⇌ 3-methyl-2-oxopentanoate + L-glutamate  (cytosol)
   Genes: 1154939.3.2021_18.peg

5. 2-oxoisovalerate dehydrogenase (acylating; 3-methyl-2-oxopentanoate), EC 1.2.1.25
   3-methyl-2-oxopentanoate + Coenzyme A + Nicotinamide adenine dinucleotide → 2-methylbutanoyl-CoA(4-) + Carbon dioxide + Nicotinamide adenine dinucleotide - reduced  (cytosol)

6. Leucine Transaminase, EC 2.6.1.42, 2.6.1.6, 2.6.1.67
   2-Oxoglutarate + L-leucine ⇌ 4-methyl-2-oxopentanoate + L-glutamate  (cytosol)
   Genes: 1154939.3.2021_18.peg

7. 2-oxoisovalerate dehydrogenase (acylating; 4-methyl-2-oxopentaoate), EC 1.2.1.25
   4-methyl-2-oxopentanoate + Coenzyme A + Nicotinamide adenine dinucleotide ⇌ Carbon dioxide + Isovaleryl-CoA + Nicotinamide adenine dinucleotide - reduced  (cytosol)

8. Valine Transaminase, EC 2.6.1.42, 2.6.1.6
   2-Oxoglutarate + L-valine ⇌ 3-methyl-2-oxobutanoate + L-glutamate  (cytosol)
   Genes: 1154939.3.2021_18.peg

9. ketol-acid reductoisomerase (2-Acetolactate), EC 1.1.1.86
   (S)-2-Aceto-2-hydroxybutanoate + proton + Nicotinamide adenine dinucleotide phosphate - reduced ⇌ (R)-2,3-Dihydroxy-3-methylpentanoate + Nicotinamide adenine dinucleotide phosphate  (cytosol)

10. Dihydroxy-acid dehydratase (2,3-dihydroxy-3-methylpentanoate), EC 4.2.1.9
   (R)-2,3-Dihydroxy-3-methylpentanoate → 3-methyl-2-oxopentanoate + Water  (cytosol)

11. 2-Methylacetyl-CoA thiolase, EC 2.3.1.16
   2-methylacetoacetyl-CoA(4-) + Coenzyme A → Acetyl-CoA + Propanoyl-CoA  (cytosol)
   Genes: SAG0348_RS114140

12. (2R,3S)-2-methylmalyl-CoA hydro-lyase (2-methylfumaryl-CoA-forming)
   L-erythro-3-Methylmalyl-CoA ⇌ Water + proton + Mesaconyl-CoA  (cytosol)
   Genes: WP_000667365.1